A KEGG organism pathway
Organism: Staphylococcus epidermidis PM221 (Prokaryotes > Bacteria > Bacilli > Staphylococcus)
Projected from a reference pathway through KEGG orthologs, so not all of it need apply to this organism.

Reactions:
- D-Glucose 1-phosphate => UDP-glucose. UTP + D-Glucose 1-phosphate <=> Diphosphate + UDP-glucose (R00289, EC 2.7.7.9). Catalysed by UTP--glucose-1-phosphate uridylyltransferase: SEB_02050.
- D-Glucose 1-phosphate <=> D-Glucose 6-phosphate (R08639, EC 5.4.2.2). Catalysed by phosphoglucomutase: SEB_02049.
- D-Glucose => D-Glucose 6-phosphate. ATP + D-Glucose <=> ADP + D-Glucose 6-phosphate (R00299, EC 2.7.1.2). Catalysed by glucokinase: SEB_01253.
- D-Glucose 6-phosphate <=> D-Fructose 6-phosphate (R00771, EC 5.3.1.9). Catalysed by glucose-6-phosphate isomerase: SEB_00638.
- alpha,alpha-Trehalose => alpha,alpha'-Trehalose 6-phosphate. alpha,alpha-Trehalose + Protein N(pi)-phospho-L-histidine <=> alpha,alpha'-Trehalose 6-phosphate + Protein histidine (R02780, EC 2.7.1.201). Catalysed by sugar PTS system EIIA component: SEB_01140.
- Maltose => D-Glucose. Maltose + H2O <=> 2 D-Glucose (R00028, EC 3.2.1.20). Catalysed by alpha-glucosidase: SEB_01211.
- Maltose => Maltose 6'-phosphate. Protein N(pi)-phospho-L-histidine + Maltose <=> Protein histidine + Maltose 6'-phosphate (R04111, EC 2.7.1.208). Catalysed by alpha-glucoside PTS system EIICB component: SEB_01911; sugar PTS system EIIA component: SEB_01140.
- Sucrose => D-Glucose + D-Fructose. Sucrose + H2O <=> D-Fructose + D-Glucose (R00801, EC 3.2.1.20, 3.2.1.26). Catalysed by alpha-glucosidase: SEB_01211; beta-fructofuranosidase: SEB_01655.
- D-Fructose => D-Fructose 6-phosphate. ATP + D-Fructose <=> ADP + D-Fructose 6-phosphate (R00760, EC 2.7.1.4). Catalysed by fructokinase: SEB_01654.
- Sucrose => Sucrose 6-phosphate. Sucrose + Protein N(pi)-phospho-L-histidine <=> Sucrose 6-phosphate + Protein histidine (R00811, EC 2.7.1.211). Catalysed by sucrose PTS system EIIBCA or EIIBC component: SEB_01902, SEB_01965.
- Sucrose 6-phosphate => D-Fructose + D-Glucose 6-phosphate. Sucrose 6-phosphate + H2O <=> D-Fructose + D-Glucose 6-phosphate (R03921, EC 3.2.1.26). Catalysed by beta-fructofuranosidase: SEB_01655.

Name of this pathway: Starch and sucrose metabolism - Staphylococcus epidermidis PM221
KEGG pathway sepp00500
Class: Metabolism > Carbohydrate metabolism
